# Fructose and mannose metabolism - Bacillus anthracis Ames
KEGG pathway ban00051
Organism: Bacillus anthracis Ames (Prokaryotes > Bacteria > Bacilli > Bacillus)
Projected from a reference pathway through KEGG orthologs, so not all of it need apply to this organism.
Class: Metabolism > Carbohydrate metabolism

GDP-Man biosynthesis, Man => GDP-Man (module M01015, partly present):
(1) D-Mannose => D-Mannose 6-phosphate. Reaction R01326. No gene is listed for this step.
(2) D-Mannose 6-phosphate <=> D-Mannose 1-phosphate (R01818, EC 5.4.2.8). Catalysed by mannose-1-phosphate guanylyltransferase / phosphomannomutase: BA_4491.
(3) D-Mannose 1-phosphate => GDP-mannose. GTP + D-Mannose 1-phosphate <=> Diphosphate + GDP-mannose (R00885, EC 2.7.7.13). Catalysed by mannose-1-phosphate guanylyltransferase / phosphomannomutase: BA_4491.

Further reactions:
* D-Fructose => D-Fructose 6-phosphate. ATP + D-Fructose <=> ADP + D-Fructose 6-phosphate (R00760, EC 2.7.1.4). Catalysed by fructokinase: scrK (BA_0752).
* D-Fructose 6-phosphate => D-Fructose 1,6-bisphosphate. ATP + D-Fructose 6-phosphate <=> ADP + D-Fructose 1,6-bisphosphate (R00756, EC 2.7.1.11). Catalysed by 6-phosphofructokinase 1: pfkA (BA_4844).
* D-Fructose 1,6-bisphosphate => D-Fructose 6-phosphate. D-Fructose 1,6-bisphosphate + H2O <=> D-Fructose 6-phosphate + Orthophosphate (R00762, EC 3.1.3.11). Catalysed by fructose-1,6-bisphosphatase II: fbp1 (BA_5195), fbp2 (BA_5576).
* D-Fructose 1,6-bisphosphate <=> D-Glyceraldehyde 3-phosphate. D-Fructose 1,6-bisphosphate <=> Glycerone phosphate + D-Glyceraldehyde 3-phosphate (R01068, EC 4.1.2.13). Catalysed by fructose-bisphosphate aldolase, class II: fba1 (BA_2516), fba2 (BA_5580).
* D-Glyceraldehyde 3-phosphate <=> Glycerone phosphate (R01015, EC 5.3.1.1). Catalysed by triosephosphate isomerase (TIM): tpi (BA_5366).
* D-Fructose 1-phosphate <=> Glycerone phosphate + D-Glyceraldehyde (R02568, EC 4.1.2.13). Catalysed by fructose-bisphosphate aldolase, class II: fba1, fba2.
* D-Fructose 1-phosphate => D-Fructose 1,6-bisphosphate. ATP + D-Fructose 1-phosphate <=> ADP + D-Fructose 1,6-bisphosphate (R13203, EC 2.7.1.56). Catalysed by 1-phosphofructokinase: fruB (BA_3847).
* D-Fructose => D-Fructose 1-phosphate. Protein N(pi)-phospho-L-histidine + D-Fructose <=> Protein histidine + D-Fructose 1-phosphate (R03232, EC 2.7.1.202). Catalysed by fructose PTS system EIIBC or EIIC component: BA_3846.
* L-Fuculose 1-phosphate => (S)-Lactaldehyde + Glycerone phosphate. L-Fuculose 1-phosphate <=> Glycerone phosphate + (S)-Lactaldehyde (R02262, EC 4.1.2.17). Catalysed by L-fuculose-phosphate aldolase: BA_0348.
* D-Allose 6-phosphate <=> D-Allulose 6-phosphate (R09030, EC 5.3.1.6). Catalysed by ribose 5-phosphate isomerase B: BA_5560.
* L-Fucose => L-Fucono-1,5-lactone. L-Fucose + NAD+ <=> L-Fucono-1,5-lactone + NADH + H+ (R08926, EC 1.1.1.122). Catalysed by D-threo-aldose 1-dehydrogenase: BA_3463, BA_5079.
